Glycine, serine and threonine metabolism in Bacteroides thetaiotaomicron VPI-5482
Subsystem of KBase model GCF_000011065.1, a genome-scale metabolic model of Bacteroides thetaiotaomicron VPI-5482. It holds 19 reactions and 21 genes.
The model file names no subsystems; reactions are grouped by the subsystem or pathway that their identifiers have in BiGG, VMH, KEGG or MetaCyc, so a group may be only a fragment of its pathway.

reaction | equation | compartment | EC | gene rule | PMID
rxn00337_c0: ATP:L-aspartate 4-phosphotransferase | ATP + L-Aspartate ⇌ ADP + 4-Phospho-L-aspartate | cytosol | 2.7.2.4 | BT_2403 and BT_1901 and BT_1375 | -
rxn01643_c0: L-Aspartate-4-semialdehyde:NADP+ oxidoreductase (phosphorylating) | NADPH + H+ + 4-Phospho-L-aspartate → NADP + Phosphate + L-Aspartate4-semialdehyde | cytosol | 1.2.1.11 | BT_3636 | -
rxn01301_c0: L-Homoserine:NAD+ oxidoreductase | NAD + L-Homoserine ⇌ NADH + H+ + L-Aspartate4-semialdehyde | cytosol | 1.1.1.3 | BT_2403 | -
rxn01302_c0: L-Homoserine:NADP+ oxidoreductase | NADP + L-Homoserine ⇌ NADPH + H+ + L-Aspartate4-semialdehyde | cytosol | 1.1.1.3 | BT_2403 | -
rxn01102_c0: ATP:(R)-glycerate 3-phosphotransferase | ATP + Glycerate ⇌ ADP + H+ + 3-Phosphoglycerate | cytosol | 2.7.1.31 | BT_1437 | -
rxn01101_c0: 3-Phospho-D-glycerate:NAD+ 2-oxidoreductase | NAD + 3-Phosphoglycerate ⇌ NADH + H+ + 3-Phosphonooxypyruvate | cytosol | 1.1.1.95 | BT_1152 and BT_1207 | -
rxn02914_c0: 3-Phosphoserine:2-oxoglutarate aminotransferase | 2-Oxoglutarate + phosphoserine ⇌ L-Glutamate + 3-Phosphonooxypyruvate | cytosol | 2.6.1.52 | BT_1153 | -
rxn00420_c0: O-phospho-L-serine phosphohydrolase | H2O + phosphoserine → Phosphate + L-Serine | cytosol | 3.1.3.3 | BT_0832 | -
rxn00165_c0: L-serine ammonia-lyase | L-Serine → NH3 + Pyruvate | cytosol | 4.2.1.13, 4.3.1.17, 4.3.1.19 | BT_4678 | -
rxn00692_c0: 5,10-Methylenetetrahydrofolate:glycine hydroxymethyltransferase | H2O + Glycine + 5-10-Methylenetetrahydrofolate ⇌ L-Serine + Tetrahydrofolate | cytosol | 2.1.2.1 | BT_0738 | -
rxn01964_c0: L-serine hydro-lyase [adding 1-C-(indol-3-yl)glycerol 3-phosphate; L-tryptophan and glyceraldehyde-3-phosphate-forming] | L-Serine + Indoleglycerol phosphate → H2O + L-Tryptophan + Glyceraldehyde3-phosphate | cytosol | 4.2.1.20 | BT_0527 and BT_0533 | -
rxn06600_c0: S-aminomethyldihydrolipoylprotein:(6S)-tetrahydrofolate aminomethyltransferase (ammonia-forming) | Tetrahydrofolate + S-Aminomethyldihydrolipoylprotein → NH3 + 5-10-Methylenetetrahydrofolate + Dihydrolipolprotein | cytosol | 2.1.2.10 | BT_2519 and BT_4584 | -
rxn06493_c0: dihydrolipoylprotein:NAD+ oxidoreductase | NAD + Dihydrolipolprotein ⇌ NADH + H+ + Lipoylprotein | cytosol | 1.8.1.4 | BT_3186 or (BT_2519 and BT_1147) or BT_2519 | -
rxn06377_c0: glycine:lipoylprotein oxidoreductase (decarboxylating and acceptor-aminomethylating) | Glycine + H+ + Lipoylprotein → CO2 + S-Aminomethyldihydrolipoylprotein | cytosol | 1.4.4.2 | BT_1147 | -
rxn01069_c0: O-phospho-L-homoserine phosphate-lyase (adding water;L-threonine-forming) | H2O + O-Phospho-L-homoserine → Phosphate + L-Threonine | cytosol | 4.2.3.1, 4.2.99.2 | BT_2401 | -
rxn01068_c0: L-Threonine:NAD+ oxidoreductase | NAD + L-Threonine ⇌ NADH + H+ + L-2-Amino-acetoacetate | cytosol | 1.1.1.103 | BT_1370 | -
rxn00274_c0: Acetyl-CoA:glycine C-acetyltransferase | Acetyl-CoA + Glycine ⇌ CoA + L-2-Amino-acetoacetate | cytosol | 2.3.1.29 | BT_1371 | -
rxn00541_c0: L-threonine acetaldehyde-lyase (glycine-forming) | L-Threonine ⇌ Glycine + Acetaldehyde | cytosol | 4.1.2.5 | BT_1815 | -
rxn00599_c0: Succinyl-CoA:glycine C-succinyl-transferase(decarboxylating) | Glycine + H+ + Succinyl-CoA → CoA + CO2 + 5-Aminolevulinate | cytosol | 2.3.1.37 | - | -

Genes: BT_4678, BT_3186, BT_2519, BT_1147, BT_2403, BT_1901, BT_1375, BT_1437, BT_0738, BT_3636, BT_0832, BT_2401, BT_1152, BT_1207, BT_4584, BT_1370, BT_1815, BT_0527, BT_0533, BT_1371, BT_1153